One subsystem of m9-EX_ac_e:3.33-deletion_CraContext_Model (extrevaro/e-merlin), a genome-scale metabolic model of Escherichia coli str. K-12 substr. MG1655: 16 reactions and 25 genes.
The model file names no subsystems; reactions are grouped by the subsystem or pathway that their identifiers have in BiGG, VMH, KEGG or MetaCyc, so a group may be only a fragment of its pathway.

1. Enolase, EC 4.2.1.11
   D-Glycerate 2-phosphate <-> H2O + Phosphoenolpyruvate  (cytosol)
   Genes: eno [b2779]

2. Pyruvate kinase, EC 2.7.1.40
   ADP C10H12N5O10P2 + H+ + Phosphoenolpyruvate -> ATP C10H12N5O13P3 + Pyruvate  (cytosol)
   Genes: pykF [b1676] or pykA [b1854]

3. Glucose-1-phosphatase, EC 3.1.3.10
   H2O + D-Glucose 1-phosphate -> D-Glucose + Phosphate  (periplasm)
   Genes: agp [b1002]

4. Glycogen debranching enzyme (bglycogen -> glycogen), EC 2.4.1.18
   Branching glycogen -> Glycogen C6H10O5  (cytosol)
   Genes: glgX [b3431]

5. Glucose-1-phosphate adenylyltransferase, EC 2.7.7.27
   ATP C10H12N5O13P3 + D-Glucose 1-phosphate + H+ -> ADPglucose C16H23N5O15P2 + Diphosphate  (cytosol)
   Genes: glgC [b3430]

6. Glycogen synthase (ADPGlc), EC 2.4.1.21
   ADPglucose C16H23N5O15P2 -> ADP C10H12N5O10P2 + Glycogen C6H10O5 + H+  (cytosol)
   Genes: glgA [b3429]

7. Hexokinase (D-glucose:ATP), EC 2.7.1.1, 2.7.1.2
   ATP C10H12N5O13P3 + D-Glucose -> ADP C10H12N5O10P2 + D-Glucose 6-phosphate + H+  (cytosol)
   Genes: glk [b2388]

8. Glucose-6-phosphate isomerase, EC 5.3.1.9
   D-Glucose 6-phosphate <-> D-Fructose 6-phosphate  (cytosol)
   Genes: pgi [b4025]

9. Fructose 6-phosphate aldolase, EC 4.1.2
   D-Fructose 6-phosphate <-> Glyceraldehyde 3-phosphate + Dihydroxyacetone  (cytosol)
   Genes: fsaA [b0825] or fsaB [b3946]

10. Fructose-bisphosphate aldolase, EC 4.1.2.13
   D-Fructose 1,6-bisphosphate <-> Glyceraldehyde 3-phosphate + Dihydroxyacetone phosphate  (cytosol)
   Genes: ydjI [b1773] or fbaB [b2097] or fbaA [b2925]

11. Triose-phosphate isomerase, EC 5.3.1.1
   Dihydroxyacetone phosphate <-> Glyceraldehyde 3-phosphate  (cytosol)
   Genes: tpiA [b3919]

12. Glyceraldehyde-3-phosphate dehydrogenase, EC 1.2.1.12, 1.2.1.59
   Glyceraldehyde 3-phosphate + Nicotinamide adenine dinucleotide + Phosphate <-> 3-Phospho-D-glyceroyl phosphate + H+ + Nicotinamide adenine dinucleotide - reduced  (cytosol)
   Genes: gapA [b1779]

13. Phosphoglycerate kinase, EC 2.7.2.3
   3-Phospho-D-glycerate + ATP C10H12N5O13P3 <-> 3-Phospho-D-glyceroyl phosphate + ADP C10H12N5O10P2  (cytosol)
   Genes: pgk [b2926]

14. Phosphofructokinase, EC 2.7.1.11
   D-Fructose 6-phosphate + ATP C10H12N5O13P3 -> ADP C10H12N5O10P2 + D-Fructose 1,6-bisphosphate + H+  (cytosol)
   Genes: pfkB [b1723] or pfkA [b3916]

15. Fructose-bisphosphatase, EC 3.1.3.11
   D-Fructose 1,6-bisphosphate + H2O -> D-Fructose 6-phosphate + Phosphate  (cytosol)
   Genes: yggF [b2930] or glpX [b3925] or fbp [b4232]

16. Phosphoglycerate mutase, EC 5.4.2.1, 5.4.2.11, 5.4.2.12
   D-Glycerate 2-phosphate <-> 3-Phospho-D-glycerate  (cytosol)
   Genes: gpmA [b0755] or gpmM [b3612] or ytjC [b4395]

Subsystem: Glycolysis / Gluconeogenesis